One subsystem of synechococcus_standard (Robaina/cgem_galapagos), a genome-scale metabolic model of Synechococcus elongatus PCC 7942 = FACHB-805: 5 reactions and 1 gene.
The model file names no subsystems; reactions are grouped by the subsystem or pathway that their identifiers have in BiGG, VMH, KEGG or MetaCyc, so a group may be only a fragment of its pathway.

1. Fumarase, EC 4.2.1.2
   Fumarate + H2O <=> (S)-Malate  (cytosol)
   Genes: None [Synpcc7942_1007]

2. Malate dehydrogenase, EC 1.1.1.299, 1.1.1.37
   (S)-Malate + NADP+ <=> H+ + NADPH + Oxaloacetate  (cytosol)

3. Citrate synthase, EC 2.3.3.1, 2.3.3.16, 2.3.3.3
   Acetyl-CoA + H2O + Oxaloacetate => Citrate + CoA + H+  (cytosol)
   Genes: None [Synpcc7942_0612]

4. Aconitase, EC 4.2.1.3
   Citrate <=> Isocitrate  (cytosol)
   Genes: None [Synpcc7942_0903]

5. Isocitrate dehydrogenase (NADP), EC 1.1.1.42
   Isocitrate + NADP+ => 2-Oxoglutarate + CO2 + NADPH  (cytosol)
   Genes: None [Synpcc7942_1719]

Subsystem: Citric Acid Cycle